One subsystem of 29388.0 (lanl/friendlyNets), a genome-scale metabolic model of Staphylococcus capitis: 12 reactions and 10 genes.
The model file names no subsystems; reactions are grouped by the subsystem or pathway that their identifiers have in BiGG, VMH, KEGG or MetaCyc, so a group may be only a fragment of its pathway.

- apo-ACP + CoA <=> Adenosine 3-5-bisphosphate + ACP in the cytosol. CoA:apo-[acyl-carrier-protein] pantetheinephosphotransferase (EC 2.7.8.-, 2.7.8.7), encoded by WP_002453687.1.
- PAN + ATP => ADP + H+ + 4-phosphopantothenate in the cytosol. ATP:pantothenate 4'-phosphotransferase (EC 2.7.1.33), encoded by WP_002453726.1.
- CTP + L-Cysteine + 4-phosphopantothenate => (R)-4'-Phosphopantothenoyl-L-cysteine + PPi + CMP + 2 H+ in the cytosol. (R)-4'-Phosphopantothenate:L-cysteine ligase (EC 6.3.2.5), encoded by WP_002453043.1.
- H+ + (R)-4'-Phosphopantothenoyl-L-cysteine => CO2 + Phosphopantetheine in the cytosol. N-[(R)-4'-Phosphopantothenoyl]-L-cysteine carboxy-lyase (EC 4.1.1.36), encoded by WP_002453043.1.
- Phosphopantetheine + ATP => PPi + Dephospho-CoA in the cytosol. ATP:pantetheine-4'-phosphate adenylyltransferase (EC 2.7.7.3), encoded by WP_002452982.1.
- Dephospho-CoA + ATP => ADP + CoA + H+ in the cytosol. ATP:dephospho-CoA 3'-phosphotransferase (EC 2.7.1.24), encoded by WP_002453425.1.
- ATP + L-Cysteine + 4-phosphopantothenate => PPi + AMP + 2 H+ + (R)-4'-Phosphopantothenoyl-L-cysteine in the cytosol. (R)-4'-Phosphopantothenate:L-cysteine ligase (EC 6.3.2.5, 6.3.2.51), encoded by WP_002453043.1.
- Pantoate + NADP <=> 2-Dehydropantoate + NADPH + H+ in the cytosol. (R)-Pantoate:NADP+ 2-oxidoreductase (EC 1.1.1.169), encoded by WP_002454079.1 or WP_002453949.1.
- H2O + 3-Methyl-2-oxobutanoate + 5-10-Methylenetetrahydrofolate <=> Tetrahydrofolate + 2-Dehydropantoate in the cytosol. 5,10-Methylenetetrahydrofolate:3-methyl-2-oxobutanoate hydroxymethyltransferase (EC 2.1.2.11), encoded by WP_002454078.1.
- Pantetheine + ATP => ADP + H+ + Phosphopantetheine in the cytosol. ATP:pantothenate 4'-phosphotransferase (EC 2.7.1.33, 2.7.1.34), encoded by WP_002453726.1.
- ALCTT + NADPH + H+ <=> NADP + 2,3-Dihydroxy-isovalerate in the cytosol. 2,3-Dihydroxy-3-methylbutanoate:NADP+ oxidoreductase (isomerizing) (EC 1.1.1.86), encoded by WP_002453676.1.
- 2,3-Dihydroxy-isovalerate => 3-Methyl-2-oxobutanoate + H2O in the cytosol. 2,3-Dihydroxy-3-methylbutanoate hydro-lyase (EC 4.2.1.9), encoded by WP_267263555.1.

Subsystem: Pantothenate and CoA biosynthesis